Valine, leucine and isoleucine degradation in [Bacteroides] sp. CAG:770 (metagenomic species pangenome msp_0261)
Subsystem of Gut microbiome atlas model msp_0261, a genome-scale metabolic model of [Bacteroides] sp. CAG:770 (metagenomic species pangenome msp_0261). It holds 6 reactions.
The model file names no subsystems; reactions are grouped by the subsystem or pathway that their identifiers have in BiGG, VMH, KEGG or MetaCyc, so a group may be only a fragment of its pathway.

- 2-Oxoglutarate + L-Leucine ⇌ L-Glutamate + 4MOP in the cytosol. L-Leucine:2-oxoglutarate aminotransferase (EC 2.6.1.42, 2.6.1.6, 2.6.1.67), no gene assigned.
- 2-Oxoglutarate + L-Valine ⇌ L-Glutamate + 3-Methyl-2-oxobutanoate in the cytosol. L-Valine:2-oxoglutarate aminotransferase (EC 2.6.1.42, 2.6.1.6), no gene assigned.
- 2-Oxoglutarate + L-Isoleucine ⇌ L-Glutamate + 3MOP in the cytosol. L-Isoleucine:2-oxoglutarate aminotransferase (EC 2.6.1.42), no gene assigned.
- ATP + Propionyl-CoA + H2CO3 → ADP + Phosphate + H+ + D-methylmalonyl-CoA in the cytosol. Propanoyl-CoA:carbon-dioxide ligase (ADP-forming) (EC 6.4.1.3), no gene assigned.
- L-methylmalonyl-CoA ⇌ D-methylmalonyl-CoA in the cytosol. (R)-2-Methyl-3-oxopropanoyl-CoA 2-epimerase (EC 5.1.99.1), no gene assigned.
- H2O + NAD + 3-Oxo-2-methylpropanoate → NADH + 2 H+ + Methylmalonate in the cytosol. (S)-Methylmalonate semialdehyde:NAD+ oxidoreductase (EC 1.2.1.3), no gene assigned.